One subsystem of 1235829.3 (emmamglass/Bacterial_Pathogens_GENRE_Database), a genome-scale metabolic model of Streptococcus pyogenes A20: 3 reactions and 4 genes.
The model file names no subsystems; reactions are grouped by the subsystem or pathway that their identifiers have in BiGG, VMH, KEGG or MetaCyc, so a group may be only a fragment of its pathway.
Identifiers like spy:SPy_0639 are KEGG genes, often of other species, which seem to stand in for this genome's matching genes.

- 4-Hydroxy-2-oxoglutarate ⇌ Glyoxalate + Pyruvate in the cytosol. 2-Keto-4-Hydroxyglutaric Aldolase (EC 4.1.3.16, 4.1.3.42), encoded by spy:SPy_0639.
- NAD + Glycine + Tetrahydrofolate ⇌ NADH + CO2 + NH3 + 5-10-Methylenetetrahydrofolate in the cytosol. Aminomethyltransferase (EC 1.4.4.2, 1.8.1.4, 2.1.2.10), encoded by spy:SPy_1031 or spz:M5005_Spy0931.
- 2-Phosphoglycolate + H2O → Glycolate + Phosphate in the cytosol. Phosphoglycolate Phosphatase, Glyoxysomal (EC 3.1.3.18), encoded by orn:DV701_13055.

Genes: spy:SPy_0639, spy:SPy_1031, spz:M5005_Spy0931, orn:DV701_13055

Subsystem: Glyoxylate and dicarboxylate metabolism